Aminobenzoate degradation in an organism or community that the file does not name
Subsystem of 1496.5994.PATRIC.KEGGprot.bhi (csbl/cdifficile_diet_interactions), a genome-scale metabolic model of an organism or community that the file does not name. It holds 5 reactions and 9 genes.
The model file names no subsystems; reactions are grouped by the subsystem or pathway that their identifiers have in BiGG, VMH, KEGG or MetaCyc, so a group may be only a fragment of its pathway.
Identifiers like lrs:PX52LOC_04805 are KEGG genes, often of other species, which seem to stand in for this genome's matching genes.

- Cyanobenzene + 2 H2O ⇌ NH3 + Benzoate in the cytosol. Nitrile aminohydrolase (EC 3.5.5.1), encoded by lrs:PX52LOC_04805 or cdf:CD630_28420.
- Benzamide + H2O → NH3 + Benzoate in the cytosol. Acylamide aminohydrolase (EC 3.5.1.4), encoded by lagg:B0E33_10030 or fbt:D770_25305 or vei:Veis_0353.
- 3-Hydroxy-5-oxohexanoate + Acetyl-CoA ⇌ 3-Hydroxy-5-oxohexanoyl-CoA + Acetate in the cytosol. 3-hydroxy-5-oxohexanoyl-CoA:acetate CoA-transferase (EC 2.8.3.-, 2.8.3.8), encoded by cdf:CD630_26780 or cdc:CD196_2518.
- 4-Hydroxybenzoate + H+ → Phenol + CO2 in the cytosol. 4-Hydroxybenzoate Carboxy-Lyase (Phenol-Forming) (EC 4.1.1.61), encoded by din:Selin_2041.
- Vanillin + H2O + NAD ⇌ Vanillate + NADH + 2 H+ in the cytosol. vanillin:NAD oxidoreductase (EC 1.2.1.67), encoded by phr:C6569_00880.